Cardiolipin Biosynthesis CL(18:1(11Z)/22:6(4Z,7Z,10Z,13Z,16Z,19Z)/22:5(7Z,10Z,13Z,16Z,19Z)/22:5(7Z,10Z,13Z,16Z,19Z)) (SMP0094349, PW095370)

Organism: Rattus norvegicus
Category: Metabolic

Steps
1. NADH + Dihydroxyacetone phosphate + Hydrogen Ion => NAD + Glycerol 3-phosphate; catalyst: Glycerol-3-phosphate dehydrogenase [NAD(+)], cytoplasmic (Gpd1l)
2. Glycerol 3-phosphate + cis-Vaccenoyl-CoA => Coenzyme A + LPA(18:1(11Z)/0:0); catalyst: Glycerol-3-phosphate acyltransferase 2, mitochondrial (Gpat2)
3. Docosahexaenoyl-CoA + LPA(18:1(11Z)/0:0) => Coenzyme A + PA(18:1(11Z)/22:6(4Z,7Z,10Z,13Z,16Z,19Z)); catalyst: 1-acylglycerol-3-phosphate O-acyltransferase 1
4. Transport: PA(18:1(11Z)/22:6(4Z,7Z,10Z,13Z,16Z,19Z)) [Mitochondrial Outer Membrane] => PA(18:1(11Z)/22:6(4Z,7Z,10Z,13Z,16Z,19Z)) [Mitochondrial Inner Membrane]
5. Cytidine triphosphate + PA(18:1(11Z)/22:6(4Z,7Z,10Z,13Z,16Z,19Z)) => CDP-DG(18:1(11Z)/22:6(4Z,7Z,10Z,13Z,16Z,19Z)) + Pyrophosphate; catalyst: Phosphatidate cytidylyltransferase (Cds2); EC 2.7.7.41
6. CDP-DG(18:1(11Z)/22:6(4Z,7Z,10Z,13Z,16Z,19Z)) + Glycerol 3-phosphate => Cytidine monophosphate + PGP(18:1(11Z)/22:6(4Z,7Z,10Z,13Z,16Z,19Z)); catalyst: CDP-diacylglycerol--glycerol-3-phosphate 3-phosphatidyltransferase (Pgs1); EC 2.7.8.5
7. Water + PGP(18:1(11Z)/22:6(4Z,7Z,10Z,13Z,16Z,19Z)) => Phosphate + PG(18:1(11Z)/22:6(4Z,7Z,10Z,13Z,16Z,19Z)); catalyst: Phosphatidylglycerophosphatase and protein-tyrosine phosphatase 1 (Ptpmt1)
8. CDP-DG(22:5(7Z,10Z,13Z,16Z,19Z)/22:5(7Z,10Z,13Z,16Z,19Z)) + PG(18:1(11Z)/22:6(4Z,7Z,10Z,13Z,16Z,19Z)) => Cytidine monophosphate + CL(18:1(11Z)/22:6(4Z,7Z,10Z,13Z,16Z,19Z)/22:5(7Z,10Z,13Z,16Z,19Z)/22:5(7Z,10Z,13Z,16Z,19Z)); catalyst: Cardiolipin synthase (CMP-forming) (Crls1)

Linked pathways
Glycolysis via Dihydroxyacetone phosphate

Proteins
Phosphatidate cytidylyltransferase (Cds2, G3V8W2); Phosphatidylglycerophosphatase and protein-tyrosine phosphatase 1 (Ptpmt1, G3V7B6); CDP-diacylglycerol--glycerol-3-phosphate 3-phosphatidyltransferase (Pgs1, D4A5W8); Cardiolipin synthase (CMP-forming) (Crls1, Q5U2V5); Glycerol-3-phosphate dehydrogenase [NAD(+)] (Gpd1l, D3ZAP9); Glycerol-3-phosphate acyltransferase 2, mitochondrial (Gpat2, D3ZI76); 1-acylglycerol-3-phosphate O-acyltransferase 1

Metabolites
CDP-DG(18:1(11Z)/22:6(4Z,7Z,10Z,13Z,16Z,19Z)); CDP-DG(22:5(7Z,10Z,13Z,16Z,19Z)/22:5(7Z,10Z,13Z,16Z,19Z)); CL(18:1(11Z)/22:6(4Z,7Z,10Z,13Z,16Z,19Z)/22:5(7Z,10Z,13Z,16Z,19Z)/22:5(7Z,10Z,13Z,16Z,19Z)); Coenzyme A; Cytidine monophosphate; Cytidine triphosphate; Dihydroxyacetone phosphate; Docosahexaenoyl-CoA; Glycerol 3-phosphate; Hydrogen Ion; LPA(18:1(11Z)/0:0); NAD; NADH; PA(18:1(11Z)/22:6(4Z,7Z,10Z,13Z,16Z,19Z)); PG(18:1(11Z)/22:6(4Z,7Z,10Z,13Z,16Z,19Z)); PGP(18:1(11Z)/22:6(4Z,7Z,10Z,13Z,16Z,19Z)); Phosphate; Pyrophosphate; Water; cis-Vaccenoyl-CoA

Summary
Cardiolipin (CL) is an important component of the inner mitochondrial membrane where it constitutes about 20% of the total lipid composition. It is essential for the optimal function of numerous enzymes that are involved in mitochondrial energy metabolism (Wikipedia). Cardiolipin biosynthesis occurs mainly in the mitochondria, but there also exists an alternative synthesis route for CDP-diacylglycerol that takes place in the endoplasmic reticulum. This second route may supplement this pathway. All membrane-localized enzymes are coloured dark green in the image. First, dihydroxyacetone phosphate (or glycerone phosphate) from glycolysis is used by the cytosolic enzyme glycerol-3-phosphate dehydrogenase [NAD(+)] to synthesize sn-glycerol 3-phosphate. Second, the mitochondrial outer membrane enzyme glycerol-3-phosphate acyltransferase esterifies an acyl-group to the sn-1 position of sn-glycerol 3-phosphate to form 1-acyl-sn-glycerol 3-phosphate (lysophosphatidic acid or LPA). Third, the enzyme 1-acyl-sn-glycerol-3-phosphate acyltransferase converts LPA into phosphatidic acid (PA or 1,2-diacyl-sn-glycerol 3-phosphate) by esterifying an acyl-group to the sn-2 position of the glycerol backbone. PA is then transferred to the inner mitochondrial membrane to continue cardiolipin synthesis. Fourth, magnesium-dependent phosphatidate cytidylyltransferase catalyzes the conversion of PA into CDP-diacylglycerol. Fifth, CDP-diacylglycerol--glycerol-3-phosphate 3-phosphatidyltransferase synthesizes phosphatidylglycerophosphate (PGP). Sixth, phosphatidylglycerophosphatase and protein-tyrosine phosphatase dephosphorylates PGP to form phosphatidylglycerol (PG). Last, cardiolipin synthase catalyzes the synthesis of cardiolipin by transferring a phosphatidyl group from a second CDP-diacylglycerol to PG. It requires a divalent metal cation cofactor.